# Biosynthesis of amino acids - Pedobacter sp. FW305-3-2-15-E-R2A2
KEGG pathway pedf01230
Organism: Pedobacter sp. FW305-3-2-15-E-R2A2 (Prokaryotes > Bacteria > Bacteroidota > Pedobacter)
Genes are placed on KEGG's reference pathway by orthology. The organism may not use every step.
Only part of this genome's gene assignments is listed here.
Class: Pathway map

This map presents a modular architecture of the biosynthesis pathways of twenty amino acids, which may be viewed as consisting of the core part and its extensions. The core part is the KEGG module for conversion of three-carbon compounds from glyceraldehyde-3P to pyruvate, together with the pathways around serine and glycine. This KEGG module is the most conserved one in the KEGG MODULE database and is found in almost all the completely sequenced genomes. The extensions are the pathways containing the reaction modules RM001, RM033, RM032, and RM002 for biosynthesis of branched-chain amino acids (left) and basic amino acids (bottom), and the pathways for biosynthesis of histidine and aromatic amino acids (top right). It is interesting to note that the so-called essential amino acids that cannot be synthesized in human and other organisms generally appear in these extensions. Furthermore, the bottom extension of basic amino acids appears to be most divergent containing multiple pathways for lysine biosynthesis and multiple gene sets for arginine biosynthesis.

## Formaldehyde assimilation, ribulose monophosphate pathway (module M00345, complete in this genome)
Step 1: D-Ribulose 5-phosphate + Formaldehyde <=> D-arabino-Hex-3-ulose 6-phosphate (R05338, EC 4.1.2.43). Catalysed by 3-hexulose-6-phosphate synthase: hxlA (AAFF35_05955).
Step 2: D-arabino-Hex-3-ulose 6-phosphate <=> D-Fructose 6-phosphate. Reaction R05339.
Step 3: D-Fructose 6-phosphate <=> D-Fructose 1,6-bisphosphate. ATP + D-Fructose 6-phosphate <=> ADP + D-Fructose 1,6-bisphosphate (R00756, EC 2.7.1.11). Catalysed by 6-phosphofructokinase 1: pfkA (AAFF35_03875), pfkA (AAFF35_29110).
Step 4: D-Fructose 1,6-bisphosphate <=> D-Glyceraldehyde 3-phosphate. Reaction R01068.

## Arginine biosynthesis, glutamate => acetylcitrulline => arginine (module M00845, partly present)
Step 1: L-Glutamate => N-Acetyl-L-glutamate. Reaction R00259.
Step 2: N-Acetyl-L-glutamate => N-Acetyl-L-glutamate 5-phosphate. ATP + N-Acetyl-L-glutamate <=> ADP + N-Acetyl-L-glutamate 5-phosphate (R02649, EC 2.7.2.8). Catalysed by acetylglutamate kinase: argB (AAFF35_29805).
Step 3: N-Acetyl-L-glutamate 5-phosphate => N-Acetyl-L-glutamate 5-semialdehyde. N-Acetyl-L-glutamate 5-semialdehyde + Orthophosphate + NADP+ <=> N-Acetyl-L-glutamate 5-phosphate + NADPH + H+ (R03443, EC 1.2.1.38). Catalysed by N-acetyl-gamma-glutamyl-phosphate reductase: argC (AAFF35_29790).
Step 4: N-Acetyl-L-glutamate 5-semialdehyde => N-Acetylornithine. N-Acetylornithine + 2-Oxoglutarate <=> N-Acetyl-L-glutamate 5-semialdehyde + L-Glutamate (R02283, EC 2.6.1.11). Catalysed by acetylornithine/N-succinyldiaminopimelate aminotransferase: AAFF35_29795.
Step 5: N-Acetylornithine + Carbamoyl phosphate => N-Acetyl-L-citrulline. Reaction R07245.
Step 6: N-Acetyl-L-citrulline => L-Citrulline. Reaction R09107.
Step 7: L-Citrulline + L-Aspartate => N-(L-Arginino)succinate. ATP + L-Citrulline + L-Aspartate <=> AMP + Diphosphate + N-(L-Arginino)succinate (R01954, EC 6.3.4.5). Catalysed by argininosuccinate synthase: argG (AAFF35_29785).
Step 8: N-(L-Arginino)succinate => L-Arginine + Fumarate. N-(L-Arginino)succinate <=> Fumarate + L-Arginine (R01086, EC 4.3.2.1). Catalysed by argininosuccinate lyase: argH (AAFF35_29825).

## Further reactions
Pyruvate => (S)-2-Acetolactate. (S)-2-Acetolactate + CO2 <=> 2 Pyruvate (R00226, EC 2.2.1.6). Catalysed by acetolactate synthase I/III small subunit: ilvN (AAFF35_02580).
2-Oxobutanoate => (S)-2-Aceto-2-hydroxybutanoate. Pyruvate + 2-Oxobutanoate <=> (S)-2-Aceto-2-hydroxybutanoate + CO2 (R08648, EC 2.2.1.6). Catalysed by acetolactate synthase I/III small subunit: ilvN.
L-Aspartate => 4-Phospho-L-aspartate. ATP + L-Aspartate <=> ADP + 4-Phospho-L-aspartate (R00480, EC 2.7.2.4). Catalysed by bifunctional aspartokinase / homoserine dehydrogenase 1: thrA (AAFF35_00620).
(2S,4S)-4-Hydroxy-2,3,4,5-tetrahydrodipicolinate => 2,3,4,5-Tetrahydrodipicolinate. 2,3,4,5-Tetrahydrodipicolinate + NAD+ + H2O <=> (2S,4S)-4-Hydroxy-2,3,4,5-tetrahydrodipicolinate + NADH + H+ (R04198, EC 1.17.1.8). Catalysed by 4-hydroxy-tetrahydrodipicolinate reductase: dapB (AAFF35_01900), dapB (AAFF35_05220).
(2S,4S)-4-Hydroxy-2,3,4,5-tetrahydrodipicolinate => 2,3,4,5-Tetrahydrodipicolinate. 2,3,4,5-Tetrahydrodipicolinate + NADP+ + H2O <=> (2S,4S)-4-Hydroxy-2,3,4,5-tetrahydrodipicolinate + NADPH + H+ (R04199, EC 1.17.1.8). Catalysed by 4-hydroxy-tetrahydrodipicolinate reductase: dapB.
LL-2,6-Diaminoheptanedioate <=> meso-2,6-Diaminoheptanedioate (R02735, EC 5.1.1.7). Catalysed by diaminopimelate epimerase: dapF (AAFF35_27895).
N-Succinyl-2-L-amino-6-oxoheptanedioate => N-Succinyl-LL-2,6-diaminoheptanedioate. N-Succinyl-LL-2,6-diaminoheptanedioate + 2-Oxoglutarate <=> N-Succinyl-2-L-amino-6-oxoheptanedioate + L-Glutamate (R04475, EC 2.6.1.17). Catalysed by acetylornithine/N-succinyldiaminopimelate aminotransferase: AAFF35_29795.
L-Aspartate 4-semialdehyde => L-Homoserine. L-Homoserine + NAD+ <=> L-Aspartate 4-semialdehyde + NADH + H+ (R01773, EC 1.1.1.3). Catalysed by bifunctional aspartokinase / homoserine dehydrogenase 1: thrA.
L-Aspartate 4-semialdehyde => L-Homoserine. L-Homoserine + NADP+ <=> L-Aspartate 4-semialdehyde + NADPH + H+ (R01775, EC 1.1.1.3). Catalysed by bifunctional aspartokinase / homoserine dehydrogenase 1: thrA.
L-Homoserine => O-Succinyl-L-homoserine. Succinyl-CoA + L-Homoserine <=> CoA + O-Succinyl-L-homoserine (R01777, EC 2.3.1.46). Catalysed by homoserine O-acetyltransferase/O-succinyltransferase: metX (AAFF35_18530).
2-Dehydro-3-deoxy-D-arabino-heptonate 7-phosphate => 3-Dehydroquinate. 2-Dehydro-3-deoxy-D-arabino-heptonate 7-phosphate <=> 3-Dehydroquinate + Orthophosphate (R03083, EC 4.2.3.4). Catalysed by 3-dehydroquinate synthase: aroB (AAFF35_21450).
3-Dehydroquinate => 3-Dehydroshikimate. 3-Dehydroquinate <=> 3-Dehydroshikimate + H2O (R03084, EC 4.2.1.10). Catalysed by 3-dehydroquinate dehydratase II: aroQ (AAFF35_14750).
Glycerone phosphate <=> D-Glyceraldehyde 3-phosphate. D-Glyceraldehyde 3-phosphate <=> Glycerone phosphate (R01015, EC 5.3.1.1). Catalysed by triosephosphate isomerase (TIM): tpiA (AAFF35_20540).
Phosphoenolpyruvate => Pyruvate. ATP + Pyruvate <=> ADP + Phosphoenolpyruvate (R00200, EC 2.7.1.40). Catalysed by pyruvate kinase: pyk (AAFF35_29890).
L-Threonine => 2-Oxobutanoate. L-Threonine <=> 2-Oxobutanoate + Ammonia (R00996, EC 4.3.1.19). Catalysed by threonine dehydratase: ilvA (AAFF35_02545).
L-Methionine => S-Adenosyl-L-methionine. Orthophosphate + Diphosphate + S-Adenosyl-L-methionine <=> ATP + L-Methionine + H2O (R00177, EC 2.5.1.6). Catalysed by S-adenosylmethionine synthetase: metK (AAFF35_30400).
Chorismate => Anthranilate. Chorismate + Ammonia <=> Anthranilate + Pyruvate + H2O (R00985, EC 4.1.3.27). Catalysed by anthranilate synthase component I: AAFF35_30070.
Chorismate => Anthranilate. Chorismate + L-Glutamine <=> Anthranilate + Pyruvate + L-Glutamate (R00986, EC 4.1.3.27). Catalysed by anthranilate synthase component I: AAFF35_30070.
L-Glutamate => L-Glutamyl 5-phosphate. ATP + L-Glutamate <=> ADP + L-Glutamyl 5-phosphate (R00239, EC 2.7.2.11). Catalysed by glutamate 5-kinase: proB (AAFF35_11135).
3-Phosphonooxypyruvate <=> O-Phospho-L-serine. O-Phospho-L-serine + 2-Oxoglutarate <=> 3-Phosphonooxypyruvate + L-Glutamate (R04173, EC 2.6.1.52). Catalysed by phosphoserine aminotransferase: serC (AAFF35_18630).
Phenylpyruvate => L-Phenylalanine. L-Phenylalanine + 2-Oxoglutarate <=> Phenylpyruvate + L-Glutamate (R00694, EC 2.6.1.9). Catalysed by histidinol-phosphate aminotransferase: hisC (AAFF35_04405).
3-(4-Hydroxyphenyl)pyruvate => L-Tyrosine. L-Tyrosine + 2-Oxoglutarate <=> 3-(4-Hydroxyphenyl)pyruvate + L-Glutamate (R00734, EC 2.6.1.9). Catalysed by histidinol-phosphate aminotransferase: hisC.
D-erythro-1-(Imidazol-4-yl)glycerol 3-phosphate => 3-(Imidazol-4-yl)-2-oxopropyl phosphate. D-erythro-1-(Imidazol-4-yl)glycerol 3-phosphate <=> 3-(Imidazol-4-yl)-2-oxopropyl phosphate + H2O (R03457, EC 4.2.1.19). Catalysed by imidazoleglycerol-phosphate dehydratase / histidinol-phosphatase: hisB (AAFF35_04400).
3-(Imidazol-4-yl)-2-oxopropyl phosphate => L-Histidinol phosphate. L-Histidinol phosphate + 2-Oxoglutarate <=> 3-(Imidazol-4-yl)-2-oxopropyl phosphate + L-Glutamate (R03243, EC 2.6.1.9). Catalysed by histidinol-phosphate aminotransferase: hisC.
L-Histidinol phosphate => L-Histidinol. L-Histidinol phosphate + H2O <=> L-Histidinol + Orthophosphate (R03013, EC 3.1.3.15). Catalysed by imidazoleglycerol-phosphate dehydratase / histidinol-phosphatase: hisB.
L-Serine => Pyruvate. L-Serine <=> Pyruvate + Ammonia (R00220, EC 4.3.1.19). Catalysed by threonine dehydratase: ilvA.
O-Acetyl-L-serine => S-Sulfo-L-cysteine. O-Acetyl-L-serine + Thiosulfate <=> S-Sulfo-L-cysteine + Acetate (R03132, EC 2.5.1.144). Catalysed by S-sulfo-L-cysteine synthase (O-acetyl-L-serine-dependent): cysM (AAFF35_19670).

## Modules complete in this genome
Formaldehyde assimilation, ribulose monophosphate pathway (M00345)
Isoleucine biosynthesis, threonine => 2-oxobutanoate => isoleucine (M00570)
